Cardiolipin Biosynthesis CL(i-13:0/i-16:0/i-16:0/i-14:0) (SMP0058373, PW059298)

Organism: Homo sapiens
Category: Disease

Summary
Cardiolipin (CL) is an important component of the inner mitochondrial membrane where it constitutes about 20% of the total lipid composition. It is essential for the optimal function of numerous enzymes that are involved in mitochondrial energy metabolism. (Wikipedia) Cardiolipin biosynthesis occurs mainly in the mitochondria, but there also exists an alternative synthesis route for CDP-diacylglycerol that takes place in the endoplasmic reticulum. This second route may supplement this pathway. All membrane-localized enzymes are coloured dark green in the image. First, dihydroxyacetone phosphate (or glycerone phosphate) from glycolysis is used by the cytosolic enzyme glycerol-3-phosphate dehydrogenase [NAD(+)] to synthesize sn-glycerol 3-phosphate. Second, the mitochondrial outer membrane enzyme glycerol-3-phosphate acyltransferase esterifies an acyl-group to the sn-1 position of sn-glycerol 3-phosphate to form 1-acyl-sn-glycerol 3-phosphate (lysophosphatidic acid or LPA). Third, the enzyme 1-acyl-sn-glycerol-3-phosphate acyltransferase converts LPA into phosphatidic acid (PA or 1,2-diacyl-sn-glycerol 3-phosphate) by esterifying an acyl-group to the sn-2 position of the glycerol backbone. PA is then transferred to the inner mitochondrial membrane to continue cardiolipin synthesis. Fourth, magnesium-dependent phosphatidate cytidylyltransferase catalyzes the conversion of PA into CDP-diacylglycerol. Fifth, CDP-diacylglycerol--glycerol-3-phosphate 3-phosphatidyltransferase synthesizes phosphatidylglycerophosphate (PGP). Sixth, phosphatidylglycerophosphatase and protein-tyrosine phosphatase dephosphorylates PGP to form phosphatidylglycerol (PG). Last, cardiolipin synthase catalyzes the synthesis of cardiolipin by transferring a phosphatidyl group from a second CDP-diacylglycerol to PG. It requires a divalent metal cation cofactor. Newly synthesized cardiolipins undergo remodeling, a process carried out by the enzyme tafazzin. A mutated tafazzin gene disrupts this post-synthetic remodeling and causes Barth syndrome (BTHS), an X-linked human disease (PMID: 16973164). BTHS patients seem to lack acyl specificity and consequently, many potential cardiolipin species can exist (PMID: 16226238).

Steps
1. NADH + Dihydroxyacetone phosphate + Hydrogen Ion => NAD + Glycerol 3-phosphate; catalyst: Glycerol-3-phosphate dehydrogenase [NAD(+)], cytoplasmic (GPD1)
2. Isotridecanoyl-CoA + Glycerol 3-phosphate => Coenzyme A + LPA(i-13:0/0:0); catalyst: Glycerol-3-phosphate acyltransferase 1, mitochondrial (GPAM)
3. LPA(i-13:0/0:0) + Isohexadecanoyl-CoA => Coenzyme A + PA(i-13:0/i-16:0); catalyst: 1-acyl-sn-glycerol-3-phosphate acyltransferase epsilon (AGPAT5)
4. PA(i-13:0/i-16:0) + Cytidine triphosphate => CDP-DG(i-13:0/i-16:0) + Pyrophosphate; catalyst: Phosphatidate cytidylyltransferase 2 (CDS2); EC 2.7.7.41
5. CDP-DG(i-13:0/i-16:0) + Glycerol 3-phosphate => Cytidine monophosphate + PGP(i-13:0/i-16:0); catalyst: CDP-diacylglycerol--glycerol-3-phosphate 3-phosphatidyltransferase, mitochondrial (PGS1); EC 2.7.8.5
6. Water + PGP(i-13:0/i-16:0) => PG(i-13:0/i-16:0) + Phosphate; catalyst: Phosphatidylglycerophosphatase and protein-tyrosine phosphatase 1 (PTPMT1)
7. PG(i-13:0/i-16:0) + CDP-DG(i-16:0/i-14:0) => Cytidine monophosphate + CL(i-13:0/i-16:0/i-16:0/i-14:0); catalyst: Cardiolipin synthase (CRLS1)

Linked pathways
Glycolysis via Dihydroxyacetone phosphate

Proteins
Phosphatidate cytidylyltransferase 2 (CDS2, O95674); Cardiolipin synthase (CRLS1, Q9UJA2); CDP-diacylglycerol--glycerol-3-phosphate 3-phosphatidyltransferase, mitochondrial (PGS1, Q32NB8); Glycerol-3-phosphate acyltransferase 1, mitochondrial (GPAM, Q9HCL2); Glycerol-3-phosphate dehydrogenase [NAD(+)], cytoplasmic (GPD1, P21695); Phosphatidylglycerophosphatase and protein-tyrosine phosphatase 1 (PTPMT1, Q8WUK0); 1-acyl-sn-glycerol-3-phosphate acyltransferase epsilon (AGPAT5, Q9NUQ2)

Metabolites
CDP-DG(i-13:0/i-16:0); CDP-DG(i-16:0/i-14:0); CL(i-13:0/i-16:0/i-16:0/i-14:0); Coenzyme A; Cytidine monophosphate; Cytidine triphosphate; Dihydroxyacetone phosphate; Glycerol 3-phosphate; Hydrogen Ion; Isohexadecanoyl-CoA; Isotridecanoyl-CoA; LPA(i-13:0/0:0); NAD; NADH; PA(i-13:0/i-16:0); PG(i-13:0/i-16:0); PGP(i-13:0/i-16:0); Phosphate; Pyrophosphate; Water

References
PMID 16678169, PMID 21173190, PMID 22409430, PMID 18238778, PMID 16460752, PMID 24549054, PMID 7772607, PMID 14702039, PMID 17974005